One subsystem of AGORA2 Helicobacter pylori GAM244Ai, a genome-scale metabolic model of Helicobacter pylori GAM244Ai, version 2.01: 9 reactions and 7 genes.
Reactions are grouped by the subsystem they have in other AGORA2 strains.

1. acetyl-CoA C-acyltransferase (butanoyl-CoA) (r), EC 2.3.1.16
   Acetyl-CoA + Butanoyl-CoA <-> 3-Oxohexanoyl-CoA + Coenzyme A  (cytoplasm)
   Genes: HMPREF1407_RS02650 or HMPREF1407_RS02650 or WP_025454395.1

2. acetyl-CoA C-acyltransferase (hexanoyl-CoA) (r), EC 2.3.1.16
   Acetyl-CoA + Hexanoyl-CoA (n-C6:0CoA) <-> 3-Oxooctanoyl-CoA + Coenzyme A  (cytoplasm)
   Genes: HMPREF1407_RS02650

3. acetyl-CoA C-acyltransferase (octanoyl-CoA) (r), EC 2.3.1.16
   Acetyl-CoA + Octanoyl-CoA (n-C8:0CoA) <-> 3-Oxodecanoyl-CoA + Coenzyme A  (cytoplasm)
   Genes: HMPREF1407_RS02650

4. acetyl-CoA C-acyltransferase (decanoyl-CoA) (r), EC 2.3.1.16
   Acetyl-CoA + Decanoyl-CoA (n-C10:0CoA) <-> 3-Oxododecanoyl-CoA + Coenzyme A  (cytoplasm)
   Genes: HMPREF1407_RS02650

5. acetyl-CoA C-acyltransferase (dodecanoyl-CoA) (r), EC 2.3.1.16
   Acetyl-CoA + Dodecanoyl-CoA (n-C12:0CoA) <-> 3-Oxotetradecanoyl-CoA + Coenzyme A  (cytoplasm)
   Genes: HMPREF1407_RS02650

6. acetyl-CoA C-acyltransferase (tetradecanoyl-CoA) (r), EC 2.3.1.16
   Acetyl-CoA + Tetradecanoyl-CoA (n-C14:0CoA) <-> 3-oxopalmitoyl-CoA(4-) + Coenzyme A  (cytoplasm)
   Genes: HMPREF1407_RS02650

7. O-Acylcarnitine acylhydrolase
   Water + O-Acylcarnitine <-> R total + L-Carnitine + proton  (cytoplasm)
   Genes: WP_001945342.1

8. Acetyl Coenzyme A Acp Transacylase, EC 2.3.1.38
   acyl carrier protein + Acetyl-CoA <-> Acetyl-ACP + Coenzyme A  (cytoplasm)
   Genes: HMPREF1407_RS04585 and HMPREF1407_RS03245

9. Palmitoyl-CoA:retinol O-acyltransferase
   O2 + Palmitoyl-CoA (n-C16:0CoA) + All-trans-Retinol -> Retinyl Palmitate + Coenzyme A + Water  (cytoplasm)
   Genes: WP_025454470.1 or HMPREF1407_RS05950

Genes: HMPREF1407_RS02650, WP_025454395.1, WP_001945342.1, HMPREF1407_RS04585, HMPREF1407_RS03245, WP_025454470.1, HMPREF1407_RS05950

Subsystem: Fatty acid oxidation